Bile acid metabolism in Escherichia coli KTE62
Subsystem of AGORA2 Escherichia coli KTE62, a genome-scale metabolic model of Escherichia coli KTE62, version 2.01. It holds 6 reactions and 2 genes.

1. 7-alpha-hydroxysteroid dehydrogenase (7AHSDH)
   Cholate + Nicotinamide adenine dinucleotide <-> 3alpha,12alpha-Dihydroxy-7-oxo-5beta-cholanate + proton + Nicotinamide adenine dinucleotide - reduced  (cytosol)

2. 7-alpha hydroxysteroid dehydrogenase, NAD+ dependent, cholate specific, periplasmatic (7AHSDHepp)
   Cholate [periplasm] + Nicotinamide adenine dinucleotide [cytosol] <-> 3alpha,12alpha-Dihydroxy-7-oxo-5beta-cholanate [periplasm] + proton [cytosol] + Nicotinamide adenine dinucleotide - reduced [cytosol]

3. 7-alpha hydroxysteroid dehydrogenase, NAD+ dependent, chenodeoxycholate specific, periplasmatic (CDCA7aHSDHepp)
   chenodeoxycholate [periplasm] + Nicotinamide adenine dinucleotide [cytosol] <-> 7-Dehydrochenodeoxycholate [periplasm] + proton [cytosol] + Nicotinamide adenine dinucleotide - reduced [cytosol]

4. Glycodeoxycholate hydrolysis by bile salt hydrolase (EC 3.5.1.24), periplasmatic (GDCABSHepp)
   Glycodeoxycholic Acid + Water -> deoxycholic acid + Glycine + proton  (periplasm)

5. rxn03289 (HC01459OR)
   3alpha,7alpha,12alpha,24-Tetrahydroxy-5beta-cholestanoyl-CoA + Nicotinamide adenine dinucleotide <-> 3alpha,7alpha,12alpha-trihydroxy-24-oxo-5beta-cholestan-26-oyl-CoA(4-) + proton + Nicotinamide adenine dinucleotide - reduced  (cytosol)
   Genes: A1SW_RS00225 or A1SW_RS09100

6. Taurodeoxycholate hydrolysis by bile salt hydrolase (EC 3.5.1.24), periplasmatic (TDCABSHepp)
   Water + Taurodeoxycholic acid -> deoxycholic acid + Taurine  (periplasm)

Genes: A1SW_RS00225, A1SW_RS09100